One subsystem of 1407463.3 (emmamglass/PATHGENN), a genome-scale metabolic model of Helicobacter pylori BM012S: 6 reactions and 8 genes.
The model file names no subsystems; reactions are grouped by the subsystem or pathway that their identifiers have in BiGG, VMH, KEGG or MetaCyc, so a group may be only a fragment of its pathway.
Gene identifiers with a prefix, such as heb:U063_1117, appear to be sequence matches in KEGG and can belong to other species.

1. Glyoxalase Ii, EC 3.1.2.6
   (R)-S-Lactoylglutathione + H2O <=> GSH + D-Lactate + H+  (cytosol)
   Genes: heb:U063_1117 or roc:HF520_14930 or crs:FQB35_10115

2. (S)-Malate:(acceptor) oxidoreductase, EC 1.1.5.4
   L-Malate + FAD <=> Oxaloacetate + FADH2  (cytosol)
   Genes: heb:U063_0429

3. ATP:pyruvate, water phosphotransferase, EC 2.7.9.2
   H2O + ATP + Pyruvate => Phosphate + AMP + Phosphoenolpyruvate + 3 H+  (cytosol)
   Genes: heb:U063_0463

4. Acylphosphatase, EC 3.6.1.7
   H2O + Acetylphosphate => Phosphate + Acetate + H+  (cytosol)
   Genes: jpo:G7058_10880

5. ATP:acetate adenylyltransferase, EC 6.2.1.1
   Acetate + ATP => Acetyl adenylate + PPi  (cytosol)
   Genes: heb:U063_1249 or lok:Loa_02491

6. Acetyl Adenylate:Coa Acetyltransferase, EC 6.2.1.1
   CoA + Acetyl adenylate <=> AMP + Acetyl-CoA + H+  (cytosol)
   Genes: heb:U063_1249 or lok:Loa_02491

Subsystem: Pyruvate metabolism